# Serine Biosynthesis and Metabolism (PW340084)

Organism: Kluyvera ascorbata ATCC 33433
Category: Metabolic
Propagated by homology from PW000809

## Summary
Serine biosynthesis is a major metabolic pathway in E. coli. Its end product, serine, is not only used in protein synthesis, but also as a precursor for the biosynthesis of glycine, cysteine, tryptophan, and phospholipids. In addition, it directly or indirectly serves as a source of one-carbon units for the biosynthesis of various compounds. The biosynthesis of serine starts with 3-phosphoglyceric acid being metabolized by a NAD driven D-3-phosphoglycerate dehydrogenase / α-ketoglutarate reductase resulting in the release of a NADH, a hydrogen ion and a phosphohydroxypyruvic acid. The latter compound then interacts with an L-glutamic acid through a 3-phosphoserine aminotransferase / phosphohydroxythreonine aminotransferase resulting in oxoglutaric acid and DL-D-phosphoserine. The DL-D-phosphoserine can also be imported into the cytoplasm through a phosphonate ABC transporter. The DL-D-phosphoserine is dephosphorylated by interacting with a water molecule through a phosphoserine phosphatase resulting in the release of a phosphate and an L-serine L-serine is then metabolized by being dehydrated through either a L-serine dehydratase 2 or a L-serine dehydratase 1 resulting in the release of a water molecule, a hydrogen ion and a 2-aminoacrylic acid. The latter compound is an isomer of a 2-iminopropanoate which reacts spontaneously with a water molecule and a hydrogen ion resulting in the release of Ammonium and pyruvic acid. Pyruvic acid then interacts with a coenzyme A through a NAD driven pyruvate dehydrogenase complex resulting in the release of a NADH, a carbon dioxide and an acetyl-CoA.